Tyrosine metabolism in Campylobacter jejuni subsp jejuni LMG 23357
Subsystem of AGORA2 Campylobacter jejuni subsp jejuni LMG 23357, a genome-scale metabolic model of Campylobacter jejuni subsp jejuni LMG 23357, version 2.01. It holds 7 reactions and 10 genes.

- 3,4-Dihydroxymandelaldehyde + H+ + NADH <=> 3,4-Dihydroxyphenylethyleneglycol + NAD+ in the cytosol. 3, 4-Dihydroxyphenylethyleneglycol:NAD+ Oxidoreductase (EC 1.1.1.1), encoded by CJE133_RS03455.
- L-Arogenate + NAD+ <=> CO2 + NADH + L-tyrosine in the cytosol. Arogenate dehydrogenase (NAD+) (EC 1.3.1.43), encoded by 889246.3.1007_24.peg.
- S-Adenosyl-L-methionine + NADPH + L-tyrosine <=> 5-Deoxyadenosine + H+ + Iminoglycine + L-methionine + NADP+ + p-Cresol in the cytosol. 2-iminoacetate synthase, encoded by 889246.3.708.peg.
- 2-Oxoglutarate + L-tyrosine <=> 3-(4-hydroxyphenyl)pyruvate + L-glutamate in the cytosol. Tyrosine Transaminase (EC 2.6.1.1, 2.6.1.5, 2.6.1.57, 2.6.1.9), encoded by 889246.3.372_17_20.peg or 889246.3.372_17_20.peg or 889246.3.563_21.peg or 889246.3.868_21.peg.
- NAD+ + Prephenate => 3-(4-hydroxyphenyl)pyruvate + CO2 + NADH in the cytosol. prephenate dehydrogenase (EC 1.3.1.12), encoded by 889246.3.1007_24.peg.
- NADP+ + Prephenate => 3-(4-hydroxyphenyl)pyruvate + CO2 + NADPH in the cytosol. PrephenateNADP+ oxidoreductase(decarboxylating) (EC 1.3.1.13), encoded by CJE133_RS03585 or WP_002881052.1.
- ATP + H+ + Protein tyrosine <=> Protein Tyrosine Phosphate + ADP in the cytosol. ATP:[protein]-L-tyrosine O-phosphotransferase (receptor-type), encoded by WP_002881852.1 or WP_002877682.1.

Genes: 889246.3.708.peg, CJE133_RS03455, 889246.3.1007_24.peg, CJE133_RS03585, WP_002881052.1, WP_002881852.1, WP_002877682.1, 889246.3.372_17_20.peg, 889246.3.563_21.peg, 889246.3.868_21.peg